Cardiolipin Biosynthesis CL(i-14:0/18:0/19:0/a-25:0) (SMP0320579)

Organism: Mus musculus
Category: Metabolite Pathway / Metabolic

Description:
Cardiolipin (CL) is an important component of the inner mitochondrial membrane where it constitutes about 20% of the total lipid composition. It is essential for the optimal function of numerous enzymes that are involved in mitochondrial energy metabolism (Wikipedia). Cardiolipin biosynthesis occurs mainly in the mitochondria, but there also exists an alternative synthesis route for CDP-diacylglycerol that takes place in the endoplasmic reticulum. This second route may supplement this pathway. All membrane-localized enzymes are coloured dark green in the image. First, dihydroxyacetone phosphate (or glycerone phosphate) from glycolysis is used by the cytosolic enzyme glycerol-3-phosphate dehydrogenase [NAD(+)] to synthesize sn-glycerol 3-phosphate. Second, the mitochondrial outer membrane enzyme glycerol-3-phosphate acyltransferase esterifies an acyl-group to the sn-1 position of sn-glycerol 3-phosphate to form 1-acyl-sn-glycerol 3-phosphate (lysophosphatidic acid or LPA). Third, the enzyme 1-acyl-sn-glycerol-3-phosphate acyltransferase converts LPA into phosphatidic acid (PA or 1,2-diacyl-sn-glycerol 3-phosphate) by esterifying an acyl-group to the sn-2 position of the glycerol backbone. PA is then transferred to the inner mitochondrial membrane to continue cardiolipin synthesis. Fourth, magnesium-dependent phosphatidate cytidylyltransferase catalyzes the conversion of PA into CDP-diacylglycerol. Fifth, CDP-diacylglycerol--glycerol-3-phosphate 3-phosphatidyltransferase synthesizes phosphatidylglycerophosphate (PGP). Sixth, phosphatidylglycerophosphatase and protein-tyrosine phosphatase dephosphorylates PGP to form phosphatidylglycerol (PG). Last, cardiolipin synthase catalyzes the synthesis of cardiolipin by transferring a phosphatidyl group from a second CDP-diacylglycerol to PG. It requires a divalent metal cation cofactor.

References:
PMID 3027100, PMID 3755721, PMID 3015943, PMID 1721057, PMID 16682971, PMID 16141072